Glycine, serine, alanine, and threonine metabolism in Salmonella enterica subsp enterica serovar Agona str 73 H 09
Subsystem of AGORA2 Salmonella enterica subsp enterica serovar Agona str 73 H 09, a genome-scale metabolic model of Salmonella enterica subsp enterica serovar Agona str 73 H 09, version 2.01. It holds 20 reactions and 35 genes.

1. aspartate kinase, irreversible (ASPKi)
   L-aspartate + ATP → 4-Phospho-L-aspartate + ADP  (cytosol)
   Genes: 1265627.3.2910.peg or 1265627.3.3102.peg or 1265627.3.3983.peg

2. aspartate-semialdehyde dehydrogenase (ASAD), EC 1.2.1.11
   L-Aspartate 4-semialdehyde + NADP+ + phosphate ⇌ 4-Phospho-L-aspartate + H+ + NADPH  (cytosol)
   Genes: 1265627.3.1345_2.peg
   MetaNetX MNXR832

3. Choline sulfate sulfohydrolase (CHOLSH), EC 3.1.6.6
   Choline sulfate + H2O → Choline + H+ + sulfate  (cytosol)
   Genes: SA73_RS11585
   MetaNetX MNXR1156

4. choline dehydrogenase (CHOLD), EC 1.1.1.-, 1.1.1.1
   Choline + NAD+ → betaine aldehyde + H+ + NADH  (cytosol)
   Genes: SA73_RS17890 or SA73_RS26665 or SA73_RS18805 or WP_000152567.1 or WP_000864936.1
   Rhea 33054; KEGG R08557; MetaNetX MNXR96697

5. homoserine dehydrogenase (NADH) (HSDx), EC 1.1.1.3
   L-homoserine + NAD+ ⇌ L-Aspartate 4-semialdehyde + H+ + NADH  (cytosol)
   Genes: 1265627.3.2910_1.peg or 1265627.3.3983_1.peg
   MetaNetX MNXR3044

6. homoserine dehydrogenase (NADPH) (HSDy), EC 1.1.1.3
   L-homoserine + NADP+ ⇌ L-Aspartate 4-semialdehyde + H+ + NADPH  (cytosol)
   Genes: 1265627.3.2910.peg or 1265627.3.3983.peg
   MetaNetX MNXR3045

7. homoserine kinase (HSK), EC 2.7.1.39
   ATP + L-homoserine → ADP + H+ + O-phosphonato-L-homoserine(2-)  (cytosol)
   Genes: 1265627.3.2909_6.peg
   Rhea 13988; KEGG R01771; MetaNetX MNXR100737

8. Threonine Synthase (THRS), EC 4.2.3.1
   H2O + O-phosphonato-L-homoserine(2-) → phosphate + L-threonine  (cytosol)
   Genes: 1265627.3.2908.peg
   KEGG R01466; MetaNetX MNXR104846

9. Threonine aldolase (THRAi)
   L-threonine → Acetaldehyde + Glycine  (cytosol)
   Genes: 1265627.3.1489.peg

10. glycine-cleavage complex (GCCa), EC 1.4.4.2
   Glycine + H+ + Lipoylprotein → S-Aminomethyldihydrolipoylprotein + CO2  (cytosol)
   Genes: SA73_RS08990
   MetaNetX MNXR55549

11. glycine cleavage complex (GCCb), EC 2.1.2.10
   S-Aminomethyldihydrolipoylprotein + 5,6,7,8-Tetrahydrofolate → Dihydrolipolprotein + 5,10-Methylenetetrahydrofolate + Ammonium  (cytosol)
   Genes: (SA73_RS08995 and SA73_RS09000) or (SA73_RS16100 or WP_001028589.1)
   MetaNetX MNXR82977

12. glycine-cleavage complex (GCCc), EC 1.8.1.4
   Dihydrolipolprotein + NAD+ → H+ + Lipoylprotein + NADH  (cytosol)
   Genes: (SA73_RS08990 and SA73_RS08995) or (SA73_RS08995 and unknown genes or WP_000972961.1
   MetaNetX MNXR2572

13. Glycine Hydroxymethyltransferase, Reversible (GHMT2r), EC 2.1.2.1
   L-serine + 5,6,7,8-Tetrahydrofolate ⇌ Glycine + H2O + 5,10-Methylenetetrahydrofolate  (cytosol)
   Genes: 1265627.3.2122.peg
   Rhea 15484; KEGG R00945; MetaNetX MNXR100142

14. glycine C-acetyltransferase irreversible (GLYATi)
   Acetyl-CoA + Glycine → L-2-amino-3-oxobutanoic acid + CoA  (cytosol)
   Genes: 1265627.3.1681_4.peg

15. L-threonine dehydrogenase (THRD), EC 1.1.1.103
   NAD+ + L-threonine → L-2-amino-3-oxobutanoic acid + H+ + NADH  (cytosol)
   Genes: 1265627.3.1682.peg
   MetaNetX MNXR69968

16. L-Threonine Deaminase (THRD_L), EC 4.3.1.19
   L-threonine → 2-Oxobutanoate + Ammonium  (cytosol)
   Genes: 1265627.3.1869_2.peg or 1265627.3.4051_3.peg
   KEGG R00996; MetaNetX MNXR104714

17. O-carbamoyl-L-serine ammonia-lyase (decarboxylating; pyruvate-forming) (OCSERAL)
   H2O + H+ + O-Carbamoyl-L-serine ⇌ CO2 + 2 Ammonium + Pyruvate  (cytosol)
   Genes: WP_001518989.1 or WP_000626384.1 or WP_000624277.1

18. Phosphoserine Transaminase (PSERT), EC 2.6.1.52
   3-phosphonatooxypyruvate(3-) + L-glutamate → 2-Oxoglutarate + O-Phospho-L-serine  (cytosol)
   Genes: 1265627.3.3211_2.peg
   Rhea 14332; KEGG R04173; MetaNetX MNXR103225

19. Phosphoserine Phosphatase (L-Serine) (PSP_L), EC 3.1.3.3
   H2O + O-Phospho-L-serine → phosphate + L-serine  (cytosol)
   Genes: 1265627.3.2932_4.peg or 1265627.3.2933_4.peg or 1265627.3.3803_4.peg
   Rhea 21211; KEGG R00582; MetaNetX MNXR103260

20. d_Serine deaminase (SERD_D), EC 4.3.1.18
   D-serine → Ammonium + Pyruvate  (cytosol)
   Genes: SA73_RS13870 or WP_000427987.1
   MetaNetX MNXR84189

Genes: 1265627.3.1345_2.peg, 1265627.3.2910.peg, 1265627.3.3102.peg, 1265627.3.3983.peg, SA73_RS17890, SA73_RS26665, SA73_RS18805, WP_000152567.1, WP_000864936.1, SA73_RS11585, SA73_RS08990, SA73_RS08995, SA73_RS09000, SA73_RS16100, WP_001028589.1, WP_000972961.1, 1265627.3.2122.peg, 1265627.3.1681_4.peg, 1265627.3.2910_1.peg, 1265627.3.3983_1.peg, 1265627.3.2909_6.peg, WP_001518989.1, WP_000626384.1, WP_000624277.1, 1265627.3.3211_2.peg, 1265627.3.2932_4.peg, 1265627.3.2933_4.peg, 1265627.3.3803_4.peg, SA73_RS13870, WP_000427987.1, 1265627.3.1489.peg, 1265627.3.1682.peg, 1265627.3.1869_2.peg, 1265627.3.4051_3.peg, 1265627.3.2908.peg